One subsystem of gapfilled_cpd00006_c0 (C-CoMP-STC/GEM-mit1002), a genome-scale metabolic model of an organism or community that the file does not name: 14 reactions and 5 genes.
The model file names no subsystems; reactions are grouped by the subsystem or pathway that their identifiers have in BiGG, VMH, KEGG or MetaCyc, so a group may be only a fragment of its pathway.

1. L-Rhamnose ketol-isomerase, EC 5.3.1.14
   L-Rhamnose <=> L-Rhamnulose  (cytosol)
   Genes: 3190

2. L-Rhamnose ketol-isomerase, EC 5.3.1.14
   beta-L-Rhamnose <=> L-Rhamnulose  (cytosol)
   Genes: 3190

3. L-Rhamnose ketol-isomerase, EC 5.3.1.14
   alpha-L-Rhamnose <=> L-Rhamnulose  (cytosol)
   Genes: 3190

4. L-Rhamnulose-1-phosphate lactaldehyde-lyase, EC 4.1.2.19
   L-Rhamnulose 1-phosphate <=> Glycerone-phosphate + L-Lactaldehyde  (cytosol)
   Genes: 3191 and 3191

5. D-Mannose 6-phosphate 1,6-phosphomutase, EC 5.4.2.8
   D-mannose-6-phosphate <=> D-Mannose1-phosphate  (cytosol)
   Genes: 1861

6. GTP:alpha-D-mannose-1-phosphate guanylyltransferase, EC 2.7.7.13
   GTP + D-Mannose1-phosphate => PPi + GDP-mannose  (cytosol)
   Genes: 1542 or 3464

7. GDP:D-mannose-1-phosphate guanylyltransferase, EC 2.7.7.22
   GDP + D-Mannose1-phosphate => Phosphate + GDP-mannose  (cytosol)
   Genes: 1542 or 3464

8. ATP:L-fuculose 1-phosphotransferase, EC 2.7.1.51
   ATP + L-Fuculose <=> ADP + H+ + L-Fuculose1-phosphate  (cytosol)

9. ATP:D-fructose 6-phosphotransferase, EC 2.7.1.1, 2.7.1.4
   ATP + D-Fructose <=> ADP + H+ + 6-O-phosphonato-beta-D-fructofuranose  (cytosol)

10. D-mannose-6-phosphate aldose-ketose-isomerase, EC 5.3.1.8
   D-mannose-6-phosphate <=> 6-O-phosphonato-beta-D-fructofuranose  (cytosol)

11. D-Mannitol-1-phosphate phosphohydrolase, EC 3.1.3.22
   H2O + 1-O-phosphonato-D-mannitol <=> Phosphate + D-Mannitol  (cytosol)

12. L-Rhamnofuranose:NAD+ 1-oxidoreductase, EC 1.1.1.173
   NAD + L-Rhamnofuranose <=> NADH + H+ + L-Rhamno-1,4-lactone  (cytosol)

13. L-rhamno-1,4-lactone lactonohydrolase, EC 3.1.1.65
   H2O + L-Rhamno-1,4-lactone <=> H+ + L-Rhamnonate  (cytosol)

14. L-Rhamnonate hydro-lyase, EC 4.2.1.90
   L-Rhamnonate => H2O + 2-Dehydro-3-deoxy-L-rhamnonate  (cytosol)

Genes: 1542, 3464, 3190, 3191, 1861

Subsystem: Fructose and mannose metabolism